choline degradation II in Phenylobacterium zucineum
Subsystem of Phenylobacterium-zucineum (paromita98/RECONSTRUCTION-OF-GENOME-SCALE-METABOLIC-MODEL), a genome-scale metabolic model of Phenylobacterium zucineum. It holds 4 reactions and 1 gene.

- O2 + 2 Choline -> 2 H2O + 2 Betaine aldehyde in the cytosol. Choline:oxygen 1-oxidoreductase (EC 1.1.3.17), encoded by NC_011144_1_1264871_1266499.
- H2O + O2 + Betaine aldehyde -> H+ + H2O2 + BET in the cytosol. betaine aldehyde:oxygen oxidoreductase (EC 1.1.3.17), encoded by NC_011144_1_1264871_1266499.
- O2 + Choline -> H2O2 + Betaine aldehyde in the cytosol. Choline:oxygen 1-oxidoreductase (EC 1.1.3.17), encoded by NC_011144_1_1264871_1266499.
- H2O + 2 O2 + Choline -> H+ + 2 H2O2 + BET in the cytosol. choline oxidase (EC 1.1.3.17), encoded by NC_011144_1_1264871_1266499.